A KEGG organism pathway
Organism: Pseudomonas sp. MT-1 (Prokaryotes > Bacteria > other Gammaproteobacteria > Pseudomonas)
Genes are placed on KEGG's reference pathway by orthology. The organism may not use every step.

## Reaction sequence 1 (genes listed for only part of it)
(1) D-Glucose 1-phosphate => ADP-glucose. Reaction R00948. No gene is listed for this step.
(2) ADP-glucose => Amylose. ADP-glucose + Amylose <=> ADP + Amylose (R02421, EC 2.4.1.21). Catalysed by starch synthase: MT1_2470.
(3) Amylose <=> Starch (R02110, EC 2.4.1.18). Catalysed by 1,4-alpha-glucan branching enzyme: MT1_2487.
(4) Starch => Maltodextrin. Starch + n H2O <=> (n+1) Maltodextrin (R11261, EC 3.2.1.68). Catalysed by isoamylase: MT1_2475.
(5) Maltodextrin <=> 1-alpha-D-[(1->4)-alpha-D-Glucosyl](n-1)-alpha-D-glucopyranoside (R01824, EC 5.4.99.15). Catalysed by (1->4)-alpha-D-glucan 1-alpha-D-glucosylmutase: MT1_2473.
(6) 1-alpha-D-[(1->4)-alpha-D-Glucosyl](n-1)-alpha-D-glucopyranoside => alpha,alpha-Trehalose. 1-alpha-D-[(1->4)-alpha-D-Glucosyl](n-1)-alpha-D-glucopyranoside + H2O <=> alpha,alpha-Trehalose + Maltodextrin (R11256, EC 3.2.1.141). Catalysed by maltooligosyltrehalose trehalohydrolase: MT1_2471.

## Reaction sequence 2
(1) Starch => D-Glucose 1-phosphate. Starch + Orthophosphate <=> Amylose + D-Glucose 1-phosphate (R02111, EC 2.4.1.1). Catalysed by glycogen phosphorylase: MT1_0059; 4-alpha-glucanotransferase: MT1_2472.
(2) D-Glucose 1-phosphate <=> D-Glucose 6-phosphate (R08639, EC 5.4.2.2). Catalysed by phosphoglucomutase: MT1_2241; phosphomannomutase / phosphoglucomutase: MT1_4367.

## Further reactions
D-Glucose 1-phosphate => UDP-glucose. UTP + D-Glucose 1-phosphate <=> Diphosphate + UDP-glucose (R00289, EC 2.7.7.9). Catalysed by UTP--glucose-1-phosphate uridylyltransferase: MT1_2454.
D-Glucose => D-Glucose 6-phosphate. ATP + D-Glucose <=> ADP + D-Glucose 6-phosphate (R00299, EC 2.7.1.2). Catalysed by glucokinase: MT1_2763.
alpha,alpha-Trehalose => D-Glucose. alpha,alpha-Trehalose + H2O <=> 2 D-Glucose (R00010, EC 3.2.1.28). Catalysed by alpha,alpha-trehalase: MT1_0831.
D-Glucose 6-phosphate <=> D-Fructose 6-phosphate (R00771, EC 5.3.1.9). Catalysed by glucose-6-phosphate isomerase: MT1_3678.
UDP-glucose + D-Glucose 6-phosphate => alpha,alpha'-Trehalose 6-phosphate. UDP-glucose + alpha-D-Glucose 6-phosphate <=> UDP + alpha,alpha'-Trehalose 6-phosphate (R02737, EC 2.4.1.15). Catalysed by trehalose 6-phosphate synthase: MT1_1361.
alpha,alpha'-Trehalose 6-phosphate => alpha,alpha-Trehalose. alpha,alpha'-Trehalose 6-phosphate + H2O <=> alpha,alpha-Trehalose + Orthophosphate (R02778, EC 3.1.3.12). Catalysed by trehalose 6-phosphate phosphatase: MT1_1360.
alpha-Maltose 1-phosphate => Amylose. alpha-Maltose 1-phosphate + Amylose(n) <=> Orthophosphate + Amylose(n+2) (R09994, EC 2.4.99.16). Catalysed by starch synthase (maltosyl-transferring): MT1_2489.
Cellobiose => D-Glucose. Cellobiose + H2O <=> 2 D-Glucose (R00306, EC 3.2.1.21). Catalysed by beta-glucosidase: MT1_1738.
Cellulose => Cellodextrin. Cellulose + H2O <=> Cellulose + Cellodextrin (R11307, EC 3.2.1.4). Catalysed by endoglucanase: MT1_1476, MT1_2338, MT1_2826, MT1_3394, MT1_3399.
Cellodextrin => Cellobiose + D-Glucose. Cellodextrin + (n-2) H2O <=> (n-2) D-Glucose + Cellobiose (R02887, EC 3.2.1.21). Catalysed by beta-glucosidase: MT1_1738.
Cellodextrin <=> Cellobiose (R11308, EC 3.2.1.4). Catalysed by endoglucanase: MT1_1476, MT1_2338, MT1_2826, MT1_3394, MT1_3399.
Starch <=> Dextrin + Maltose (R02112, EC 3.2.1.1). Catalysed by alpha-amylase: MT1_3117; maltose alpha-D-glucosyltransferase / alpha-amylase: MT1_2488, MT1_4347.
Maltose => D-Glucose. Maltose + H2O <=> 2 D-Glucose (R00028, EC 3.2.1.20). Catalysed by alpha-glucosidase: MT1_3110, MT1_4346.
Maltose <=> alpha,alpha-Trehalose (R01557, EC 5.4.99.16). Catalysed by maltose alpha-D-glucosyltransferase / alpha-amylase: MT1_2488, MT1_4347.
Maltose => D-Glucose + Amylose. Amylose + n D-Glucose <=> n Maltose (R05196, EC 2.4.1.25). Catalysed by 4-alpha-glucanotransferase: MT1_2472.
Maltodextrin => Maltose. Maltodextrin + H2O <=> Maltose (R11262, EC 3.2.1.1). Catalysed by alpha-amylase: MT1_3117; maltose alpha-D-glucosyltransferase / alpha-amylase: MT1_2488, MT1_4347.
Sucrose => D-Glucose + D-Fructose. Sucrose + H2O <=> D-Fructose + D-Glucose (R00801, EC 3.2.1.20). Catalysed by alpha-glucosidase: MT1_3110, MT1_4346.
D-Fructose => D-Fructose 6-phosphate. ATP + D-Fructose <=> ADP + D-Fructose 6-phosphate (R00760, EC 2.7.1.4). Catalysed by fructokinase: MT1_2608.
beta-D-Glucoside => D-Glucose. beta-D-Glucoside + H2O <=> D-Glucose + ROH (R03527, EC 3.2.1.21). Catalysed by beta-glucosidase: MT1_1738.

Name of this pathway: Starch and sucrose metabolism - Pseudomonas sp. MT-1
KEGG pathway psmt00500
Class: Metabolism > Carbohydrate metabolism
